One subsystem of Model Exported from COBRA Toolbox (hongzhonglu/yeast_GEM_multi_omics_analysis), a genome-scale metabolic model of Saccharomyces cerevisiae S288C: 7 reactions and 7 genes.

1. mannose-1-phosphate guanylyltransferase
   D-mannose 1-phosphate + GTP + H+ => diphosphate + GDP-alpha-D-mannose  (cytoplasm)
   Genes: PSA1 [YDL055C]

2. phosphomannomutase
   D-mannose 1-phosphate <=> D-mannose 6-phosphate  (cytoplasm)
   Genes: SEC53 [YFL045C]

3. mannose-6-phosphate isomerase
   D-mannose 6-phosphate <=> D-fructose 6-phosphate  (cytoplasm)
   Genes: PMI40 [YER003C]
   Note: alternative MetaNetX ID MNXR124423 (PR #220)

4. fructose-1-phosphate kinase
   ATP + D-fructose 1-phosphate => ADP + D-fructose 1,6-bisphosphate + H+  (cytoplasm)

5. ATP:D-fructose-6-phosphate 2-phosphotransferase
   ATP + beta-D-Fructose 6-phosphate => ADP + beta-D-fructose 2,6-bisphosphate + H+  (cytoplasm)
   Genes: YLR345W
   Note: added after new annotation (PR #142)

6. fructose-2,6-bisphosphate 2-phosphatase
   beta-D-fructose 2,6-bisphosphate + H2O => D-fructose 6-phosphate + phosphate  (cytoplasm)
   Genes: YLR345W or FBP26 [YJL155C]

7. D-glyceraldehyde kinase
   ATP + D-glyceraldehyde => ADP + glyceraldehyde 3-phosphate + H+  (cytoplasm)
   Genes: DAK1 [YML070W] or DAK2 [YFL053W]
   Note: New rxns from databases curation (PR #304)

Subsystem: Fructose and mannose metabolism